1290428.3 (emmamglass/PATHGENN): Nicotinate and nicotinamide metabolism
Organism: Rickettsia prowazekii str. Breinl
5 reactions and 6 genes.
The model file names no subsystems; reactions are grouped by the subsystem or pathway that their identifiers have in BiGG, VMH, KEGG or MetaCyc, so a group may be only a fragment of its pathway.
Identifiers like saga:M5M_19155 are KEGG genes, often of other species, which seem to stand in for this genome's matching genes.

1. Quinolinate Synthase (rxn20661_c), EC 2.5.1.72
   Glycerone-phosphate + Iminoaspartate => Quinolinate + 2 H2O + Phosphate + H+  (cytosol)
   Genes: saga:M5M_19155

2. Nad(P)(+) Transhydrogenase (B-Specific) (rxn32580_c), EC 1.6.1.1, 1.6.1.2, 1.6.1.3
   NAD + NADPH <=> NADH + NADP  (cytosol)
   Genes: rpn:H374_820 or rpr:RP863 or rpr:RP862

3. Atp:Nicotinamide-Nucleotide Adenylyltransferase, Nucleus (rxn35311_c), EC 2.7.7.1, 2.7.7.18
   Nicotinamide ribonucleotide + ATP <=> NAD + PPi  (cytosol)
   Genes: bex:A11Q_2530

4. Atp:Nicotinamide-Nucleotide Adenylyltransferase, Nucleus (rxn35310_c), EC 2.7.7.1, 2.7.7.18
   Nicotinate ribonucleotide + ATP => Deamido-NAD + PPi  (cytosol)
   Genes: bex:A11Q_2530

5. Rxnbwi-19.X (rxn38696_c), EC 2.7.1.23
   ATP + NAD <=> NADP + ADP + H+  (cytosol)
   Genes: rpr:RP440

Genes: saga:M5M_19155, rpn:H374_820, rpr:RP863, rpr:RP862, bex:A11Q_2530, rpr:RP440